One subsystem of Recon3D (draeger-lab/ModelPolisher), a genome-scale metabolic model of Homo sapiens: 185 reactions and 57 genes (part 1 of 2).

reaction | equation | compartment | EC | gene rule | PMID
Aldo-Keto Reductase Family 1, Member D1 (Delta 4-3-Ketosteroid-5-Beta-Reductase) | H+ + NADPH + 7Alpha-Hydroxycholest-4-En-3-One => NADP+ + 7Alpha-Hydroxy-5Beta-Cholestan-3-One | cytosol | 1.3.99.6 | AKR1D1 | -
Aldo-Keto Reductase Family 1, Member C4 (Chlordecone Reductase | H+ + NADH + 7Alpha-Hydroxy-5Beta-Cholestan-3-One => NAD+ + 5Beta-Cholestane-3Alpha,7Alpha-Diol | cytosol | 1.1.1.50 | AKR1C4 | -
3Alpha, 7Alpha-Dihydroxy-5Beta-Cholestane:NADP+ Oxidoreductase (B-Specific) | NADP+ + 5Beta-Cholestane-3Alpha,7Alpha-Diol <=> H+ + NADPH + 7Alpha-Hydroxy-5Beta-Cholestan-3-One | cytosol | 1.1.1.50 | AKR1C4 | 1554355, 1591235, 3459552
RE1826 | Oxygen + H+ + NADPH + 5Beta-Cholestane-3Alpha,7Alpha-Diol => H2O + NADP+ + 5Beta-Cholestane-3Alpha,7Alpha,27-Triol | cytosol | 1.1.1.1 | - | 11454857
RE1804 | NAD+ + 5Beta-Cholestane-3Alpha,7Alpha,27-Triol <=> H+ + NADH + 3Alpha,7Alpha-Dihydroxy-5Beta-Cholestan-26-Al | cytosol | 1.5.3.11 | - | 9660774
3Alpha, 7Alpha-Dihydroxy-5Beta-Cholestan-26-Al:NAD+ Oxidoreductase Bile Acid Biosynthesis | H2O + NAD+ + 3Alpha,7Alpha-Dihydroxy-5Beta-Cholestan-26-Al <=> 2 H+ + NADH + 3Alpha,7Alpha-Dihydroxy-5Beta-Cholestanate | cytosol | 1.2.1.3 | ALDH3A2 or ALDH2 or ALDH1B1 or ALDH9A1 or ALDH7A1 | 11182138, 8155713, 9538213
RE1807 | H2O + NADP+ + 3Alpha,7Alpha-Dihydroxy-5Beta-Cholestan-26-Al <=> 2 H+ + NADPH + 3Alpha,7Alpha-Dihydroxy-5Beta-Cholestanate | cytosol | 5.3.3.8 | - | 9660774
Activation of Bile Acid, 3A, 7A-Dihydroxycoprostanic Acid | ATP + CoA + 3Alpha,7Alpha-Dihydroxy-5Beta-Cholestanate => AMP + Diphosphate + 3Alpha,7Alpha-Dihydroxy-5Beta-Cholestanoyl Coenzyme A | cytosol | - | - | 7818501
Propionyl Coenzyme A C2-Trimethyltridecanoyltransferase | Oxygen + CoA + 3Alpha,7Alpha-Dihydroxy-5Beta-Cholestanoyl Coenzyme A => H2O + Propanoyl Coenzyme A + Chenodeoxycholoyl Coenzyme A | cytosol | 2.3.1.154 | - | 10706581
Glycine N-Choloyltransferase | Glycine + Chenodeoxycholoyl Coenzyme A <=> CoA + Glycochenodeoxycholate | cytosol | 2.3.1.85 | BAAT | 12810727, 6884990
Glycochenodeoxycholic acid sulfotransferase | 3'-Phosphoadenylyl Sulfate + Glycochenodeoxycholate => H+ + Adenosine 3,5-Bismonophosphate + Glycochenodeoxycholic acid 3-sulfate | cytosol | 2.8.2.14 | SULT2A1 | 16949895, 19131563, 25210150
Palmitoyl Coenzyme A Hydrolase | H2O + Chenodeoxycholoyl Coenzyme A => H+ + CoA + Chenodeoxycholate | cytosol | 3.1.2.2 | ACOT6 or ACOT1 or BAAT | 10817395, 10944470, 11454857, 11673457
Chenodeoxycholate:Coa Ligase (AMP-Forming) Bile Acid Biosynthesis | ATP + CoA + Chenodeoxycholate => AMP + Diphosphate + Chenodeoxycholoyl Coenzyme A | cytosol | 6.2.1.7 | SLC27A5 | 10749848, 10884298, 15026425, 438652, 6173037
Bile Acid-CoA:Amino Acid N-Acyltransferase | Taurine + Chenodeoxycholoyl Coenzyme A <=> CoA + Taurochenodeoxycholate | cytosol | 2.3.1.65 | BAAT | 11980911
Taurochenodeoxycholic acid 6alpha-hydroxylase | Oxygen + NADPH + Taurochenodeoxycholate => H2O + NADP+ + Taurohyocholic acid; N-(3alpha,6alpha,7alpha-Trihydroxy-5beta-cholan-24-oyl)taurine | cytosol | 1.14.13.97 | CYP3A4 | 10216279, 17263554
Taurochenodeoxycholic acid sulfotransferase | 3'-Phosphoadenylyl Sulfate + Taurochenodeoxycholate => H+ + Adenosine 3,5-Bismonophosphate + Taurochenodeoxycholic acid 3-sulfate | cytosol | 2.8.2.14 | SULT2A1 | 16949895, 19131563, 25210150
Formation of 7-Ketolithocholate | Oxygen + H+ + NADPH + Chenodeoxycholate => 2 H2O + NADP+ + 7-Ketolithocholate | cytosol | - | - | 11344576, 6631218
Formation of Ursodeoxycholate | H+ + NADPH + 7-Ketolithocholate => NADP+ + Ursodeoxycholate | cytosol | - | - | 11344576, 6631218
Formation of Ursodeoxycholyl Coa | ATP + CoA + Ursodeoxycholate => AMP + Diphosphate + Ursodeoxycholyl Coenzyme A | cytosol | - | - | 11344576, 6631218
Formation of Tauroursodeoxycholate | Taurine + Ursodeoxycholyl Coenzyme A => H+ + CoA + Tauroursodeoxycholate | cytosol | - | BAAT | 11344576, 6631218
Transport of Bile Acid, Tauroursodeoxycholate, Active Transport | H2O [cytosol] + ATP [cytosol] + Tauroursodeoxycholate [cytosol] => H+ [cytosol] + ADP [cytosol] + Orthophosphate [cytosol] + Tauroursodeoxycholate [extracellular space] | several | - | ABCB11 or ABCC3 or ABCC11 | 19498215
Tauroursodeoxycholic acid sulfotransferase | 3'-Phosphoadenylyl Sulfate + Tauroursodeoxycholate => H+ + Adenosine 3,5-Bismonophosphate + Tauroursodeoxycholic acid 3-sulfate | cytosol | 2.8.2.14 | SULT2A1 | 16949895, 19131563, 25210150
Formation of Glycoursodeoxycholate | Glycine + Ursodeoxycholyl Coenzyme A => H+ + CoA + Glycoursodeoxycholate | cytosol | - | BAAT | 11344576, 6631218
Transport of Bile Acid, Glycoursodeoxycholate, Active Transport | H2O [cytosol] + ATP [cytosol] + Glycoursodeoxycholate [cytosol] => H+ [cytosol] + ADP [cytosol] + Orthophosphate [cytosol] + Glycoursodeoxycholate [extracellular space] | several | - | ABCB11 or ABCC3 or ABCC11 | 19498215
Glycoursodeoxycholic acid sulfotransferase | 3'-Phosphoadenylyl Sulfate + Glycoursodeoxycholate => H+ + Adenosine 3,5-Bismonophosphate + Glycoursodeoxycholic acid 3-sulfate | cytosol | 2.8.2.14 | SULT2A1 | 16949895, 19131563, 25210150
Ursodeoxycholic acid sulfotransferase | 3'-Phosphoadenylyl Sulfate + Ursodeoxycholate => H+ + Adenosine 3,5-Bismonophosphate + Ursodeoxycholic acid 3-sulfate | cytosol | 2.8.2.14 | SULT2A1 | 16949895, 19131563, 25210150
3-dehydro-chenodehydroxycholic acid formation | Oxygen + H+ + NADPH + Chenodeoxycholate => 2 H2O + NADP+ + 3-Dehydrochenodeoxychollyc acid; 7oxo-3alpha-hydroxy-5beta-cholan-24-oic acid | cytosol | 1.14.13.97 | CYP3A4 | 15708356, 17263554
UDP-Glucuronosyltransferase (UGT) cytosolic (chenodeoxycholic acid) | Uridine-5'-Diphosphate-Glucuronate + Chenodeoxycholate => Uridine Diphosphate + Chenodeoxycholic acid-24glucuronide, CDCA-24G | cytosol | 2.4.1.17 | UGT1A3 or UGT2A1 or UGT2A3 | 17058234, 23756265, 25210150
UDP-Glucuronosyltransferase (UGT) cytosolic (chenodeoxycholic acid) | Uridine-5'-Diphosphate-Glucuronate + Chenodeoxycholate => Uridine Diphosphate + Chenodeoxycholic acid-3glucuronide, CDCA-3G | cytosol | 2.4.1.17 | UGT2B7 or UGT2A1 or UGT2A3 | 17058234, 23756265, 25210150, 16749861, 10529008
Chenodeoxycholic acid 6alpha-hydroxylase | Oxygen + H+ + NADPH + Chenodeoxycholate => H2O + NADP+ + Hyocholic acid; gamma-Muricholate | cytosol | 1.14.13.97 | CYP3A4 | 10216279, 17263554
UDP-Glucuronosyltransferase (UGT) cytosolic (hyocholic acid) | Uridine-5'-Diphosphate-Glucuronate + Hyocholic acid; gamma-Muricholate => Uridine Diphosphate + Hyocholic acid-24glucuronide, HCA-24G | cytosol | 2.4.1.17 | UGT2B7 or UGT2A1 or UGT2A3 | 10529008, 8244999, 21995321, 23756265
UDP-Glucuronosyltransferase (UGT) cytosolic (hyocholic acid) | Uridine-5'-Diphosphate-Glucuronate + Hyocholic acid; gamma-Muricholate => Uridine Diphosphate + Hyocholic acid-6glucuronide, HCA-6G | cytosol | 2.4.1.17 | UGT2B4 or UGT2B7 | 10529008, 8244999, 23756265
Palmitoyl Coenzyme A Hydrolase | H2O + Propanoyl Coenzyme A <=> H+ + CoA + Propionate | cytosol | 3.1.2.2 | ACOT6 or ACOT1 or BAAT | 11013297
Alcohol Dehydrogenase Bile Acid Biosynthesis | NAD+ + 5Beta-Cholestane-3Alpha,7Alpha,26-Triol <=> H+ + NADH + 3Alpha,7Alpha-Dihydroxy-5Beta-Cholestan-26-Al | cytosol | 1.1.1.1 | (ADH1A and ADH1B and ADH1C) or ADH6 or ADH7 or ADH5 or ADH4 | 5487878, 6338006, 6379302
Cholestanetriol 26-Monooxygenase | Oxygen + H+ + NADPH + 5Beta-Cholestane-3Alpha,7Alpha-Diol => H2O + NADP+ + 5Beta-Cholestane-3Alpha,7Alpha,26-Triol | cytosol | 1.14.13.15 | CYP27A1 | 1708392, 2019602, 9660774
Cholesterol 25-Hydroxylase | Oxygen + H+ + NADPH + Cholesterol => H2O + NADP+ + 25-Hydroxycholesterol | endoplasmic reticulum | - | CH25H | -
Oxysterol 7Alpha-Hydroxylase | Oxygen + H+ + NADPH + 25-Hydroxycholesterol => H2O + NADP+ + 7Alpha,25-Dihydroxycholesterol | endoplasmic reticulum | 1.14.13.100 | CYP7B1 | -
Cholest-5-Ene-3Beta, 7Alpha-Diol:NAD+ 3-Oxidoreductase Bile Acid Biosynthesis | NADP+ + 25-Hydroxycholesterol <=> H+ + NADPH + 7Alpha-Hydroxycholest-4-En-3-One | endoplasmic reticulum | 1.1.1.181 | HSD3B7 | 12679481
Sterol 12-Alpha-Hydroxylase | Oxygen + H+ + NADPH + 7Alpha-Hydroxycholest-4-En-3-One => H2O + NADP+ + 7Alpha,12Alpha-Dihydroxycholest-4-En-3-One | endoplasmic reticulum | 1.14.13.95 | CYP8B1 | -
Active Transport | H2O [endoplasmic reticulum] + ATP [endoplasmic reticulum] + 7Alpha,12Alpha-Dihydroxycholest-4-En-3-One [endoplasmic reticulum] => 7Alpha,12Alpha-Dihydroxycholest-4-En-3-One [cytosol] + ADP [endoplasmic reticulum] + H+ [endoplasmic reticulum] + Orthophosphate [endoplasmic reticulum] | several | - | - | 12543708
Aldo-Keto Reductase Family 1, Member D1 (Delta 4-3-Ketosteroid-5-Beta-Reductase) | H+ + NADPH + 7Alpha,12Alpha-Dihydroxycholest-4-En-3-One => NADP+ + 7Alpha,12Alpha-Dihydroxy-5Beta-Cholestan-3-One | cytosol | 1.3.99.6 | AKR1D1 | -
Aldo-Keto Reductase Family 1, Member C4 (Chlordecone Reductase | H+ + NADH + 7Alpha,12Alpha-Dihydroxy-5Beta-Cholestan-3-One => NAD+ + 5Beta-Cholestane-3Alpha,7Alpha,12Alpha-Triol | cytosol | 1.1.1.50 | AKR1C4 | -
5Beta-Cholestane-3Alpha, 7Alpha, 12Alpha-Triol, NADPH:Oxygen Oxidoreductase (26-Hydroxylating) Bile Acid Biosynthesis | Oxygen + H+ + NADPH + 5Beta-Cholestane-3Alpha,7Alpha,12Alpha-Triol => H2O + NADP+ + 5Beta-Cholestane-3Alpha,7Alpha,12Alpha,26-Tetrol | cytosol | 1.14.13.15 | CYP27A1 | 1591235, 271969, 4026854, 7077149
RE2625 | NAD+ + 5Beta-Cholestane-3Alpha,7Alpha,12Alpha,26-Tetrol <=> H+ + NADH + 3Alpha,7Alpha,12Alpha-Trihydroxy-5Beta-Cholestan-27-Al | cytosol | 1.14.13.67 | - | 9660774
RE2626 | H2O + NADP+ + 3Alpha,7Alpha,12Alpha-Trihydroxy-5Beta-Cholestan-27-Al <=> 2 H+ + NADPH + 3Alpha,7Alpha,12Alpha-Trihydroxy-5Beta-Cholestanoate | cytosol | - | - | 9210654, 9660774
Aldehyde Dehydrogenase (NAD+) | 2 H+ + NADH + 3Alpha,7Alpha,12Alpha-Trihydroxy-5Beta-Cholestanoate <=> H2O + NAD+ + 3Alpha,7Alpha,12Alpha-Trihydroxy-5Beta-Cholestan-27-Al | cytosol | 1.2.1.3 | ALDH9A1 or ALDH3A1 | 1591235
RE3252 | 5Beta-Cholestane-3Alpha,7Alpha,12Alpha,27,27-Pentaol <=> H2O + 3Alpha,7Alpha,12Alpha-Trihydroxy-5Beta-Cholestan-27-Al | cytosol | - | - | 9210654, 9660774
Cholate Coenzyme A Ligase | ATP + CoA + 3Alpha,7Alpha,12Alpha-Trihydroxy-5Beta-Cholestanoate => AMP + Diphosphate + (25R)-3Alpha,7Alpha,12Alpha-Trihydroxy-5Beta-Cholestan-26-Oyl Coenzyme A | cytosol | 6.2.1.7 | SLC27A5 or SLC27A2 | 10479480, 10749848, 11980911
RE3251 | Oxygen + H+ + NADPH + 5Beta-Cholestane-3Alpha,7Alpha,12Alpha,26-Tetrol => H2O + NADP+ + 5Beta-Cholestane-3Alpha,7Alpha,12Alpha,27,27-Pentaol | cytosol | - | - | 9210654, 9660774
3Alpha, 7Alpha, 12Alpha-Trihydroxy-5Beta-Cholestane:NADP+ Oxidoreductase (B-Specific) | NADP+ + 5Beta-Cholestane-3Alpha,7Alpha,12Alpha-Triol <=> H+ + NADPH + 7Alpha,12Alpha-Dihydroxy-5Beta-Cholestan-3-One | cytosol | 1.1.1.50 | AKR1C4 | 1591235, 3459552
Sterol 12-Alpha-Hydroxylase (NADH) | Oxygen + H+ + NADH + 7Alpha-Hydroxycholest-4-En-3-One => H2O + NAD+ + 7Alpha,12Alpha-Dihydroxycholest-4-En-3-One | endoplasmic reticulum | - | CYP8B1 | -
Steroid Delta-Isomerase | NAD+ + 20-Hydroxycholesterol <=> H+ + NADH + 7Alpha-Hydroxycholest-4-En-3-One | endoplasmic reticulum | 5.3.3.1 | HSD3B1 or HSD3B2 | 10599696, 11067870, 11454857, 1401999
RE2814 | NAD+ + 27-Hydroxycholesterol <=> H+ + NADH + 7Alpha-Hydroxycholest-4-En-3-One | endoplasmic reticulum | 3.5.1.14 | - | -
5-Beta-Cholestane-3-Alpha, 7-Alpha, 12-Alpha-Triol 27-Hydroxylase | Oxygen + H+ + NADPH + 5Beta-Cholestane-3Alpha,7Alpha,12Alpha-Triol => H2O + NADP+ + 5Beta-Cholestane-3Alpha,7Alpha,12Alpha,26-Tetrol | mitochondrion | 1.14.13.15 | CYP27A1 | -
5-Beta-Cholestane-3-Alpha, 7-Alpha, 12-Alpha-Triol 27-Hydroxylase | NADP+ + 5Beta-Cholestane-3Alpha,7Alpha,12Alpha,26-Tetrol => H+ + NADPH + 3Alpha,7Alpha,12Alpha-Trihydroxy-5Beta-Cholestan-26-Al | mitochondrion | 1.14.13.15 | CYP27A1 | -
5-Beta-Cholestane-3-Alpha, 7-Alpha, 12-Alpha-Triol 27-Hydroxylase | Oxygen + NADPH + 3Alpha,7Alpha,12Alpha-Trihydroxy-5Beta-Cholestan-26-Al => H2O + NADP+ + 3Alpha,7Alpha,12Alpha-Trihydroxy-5Beta-Cholestanoate | mitochondrion | 1.14.13.15 | CYP27A1 | -
RE2626M | H2O + NADP+ + 3Alpha,7Alpha,12Alpha-Trihydroxy-5Beta-Cholestan-27-Al <=> 2 H+ + NADPH + 3Alpha,7Alpha,12Alpha-Trihydroxy-5Beta-Cholestanoate | mitochondrion | - | CYP27A1 | 9210654, 9660774
Aldehyde Dehydrogenase (NAD+) | 2 H+ + NADH + 3Alpha,7Alpha,12Alpha-Trihydroxy-5Beta-Cholestanoate => H2O + NAD+ + 3Alpha,7Alpha,12Alpha-Trihydroxy-5Beta-Cholestan-27-Al | mitochondrion | 1.2.1.3 | ALDH2 or ALDH1B1 or ALDH7A1 | 1591235
RE2625M | NAD+ + 5Beta-Cholestane-3Alpha,7Alpha,12Alpha,26-Tetrol <=> H+ + NADH + 3Alpha,7Alpha,12Alpha-Trihydroxy-5Beta-Cholestan-27-Al | mitochondrion | 1.14.13.67 | CYP27A1 | 9660774
Cholestanetriol 26-Monooxygenase | H2O + 3Alpha,7Alpha,12Alpha-Trihydroxy-5Beta-Cholestan-27-Al <=> 5Beta-Cholestane-3Alpha,7Alpha,12Alpha,27,27-Pentaol | mitochondrion | 1.14.13.15 | CYP27A1 | 9210654, 9660774
RE3251 | Oxygen + H+ + NADPH + 5Beta-Cholestane-3Alpha,7Alpha,12Alpha,26-Tetrol => H2O + NADP+ + 5Beta-Cholestane-3Alpha,7Alpha,12Alpha,27,27-Pentaol | mitochondrion | - | CYP27A1 | 9210654, 9660774
5-Beta-Cytochrome P450, Family 27, Subfamily A, Polypeptide 1 | Oxygen + H+ + NADPH + 5Beta-Cholestane-3Alpha,7Alpha-Diol => H2O + NADP+ + 5Beta-Cholestane-3Alpha,7Alpha,26-Triol | mitochondrion | 1.14.13.15 | CYP27A1 | -
5-Beta-Cytochrome P450, Family 27, Subfamily A, Polypeptide 1 | Oxygen + H+ + NADPH + 5Beta-Cholestane-3Alpha,7Alpha,26-Triol => 2 H2O + NADP+ + 3Alpha,7Alpha-Dihydroxy-5Beta-Cholestan-26-Al | mitochondrion | 1.14.13.15 | CYP27A1 | -
Cytochrome P450 27 | Oxygen + NADPH + 3Alpha,7Alpha-Dihydroxy-5Beta-Cholestan-26-Al => H2O + NADP+ + 3Alpha,7Alpha-Dihydroxy-5Beta-Cholestanate | mitochondrion | 1.14.13.15 | CYP27A1 | -
RE1807 | H2O + NADP+ + 3Alpha,7Alpha-Dihydroxy-5Beta-Cholestan-26-Al <=> 2 H+ + NADPH + 3Alpha,7Alpha-Dihydroxy-5Beta-Cholestanate | mitochondrion | 1.14.13.67 | CYP27A1 | 9660774
RE1804M | NAD+ + 5Beta-Cholestane-3Alpha,7Alpha,26-Triol <=> H+ + NADH + 3Alpha,7Alpha-Dihydroxy-5Beta-Cholestan-26-Al | mitochondrion | 1.5.3.11 | CYP27A1 | 9660774
Cholestanetriol 26-Monooxygenase | NADP+ + 5Beta-Cholestane-3Alpha,7Alpha,26-Triol => H+ + NADPH + 3Alpha,7Alpha-Dihydroxy-5Beta-Cholestan-26-Al | mitochondrion | 1.14.13.15 | CYP27A1 | 1708392, 9660774
Cytochrome P450 27 | Oxygen + H+ + NADPH + Cholesterol => H2O + NADP+ + 27-Hydroxycholesterol | mitochondrion | 1.14.99.9 | CYP27A1 | -
RE2814 | NAD+ + 27-Hydroxycholesterol <=> H+ + NADH + 7Alpha-Hydroxycholest-4-En-3-One | mitochondrion | 3.5.1.14 | - | -
Steroid Delta-Isomerase | NAD+ + 20-Hydroxycholesterol <=> H+ + NADH + 7Alpha-Hydroxycholest-4-En-3-One | mitochondrion | 5.3.3.1 | HSD3B1 or HSD3B2 | 10599696, 11067870, 11454857, 1401999
3Alpha-Hydroxysteroid 3-Dehydrogenase (Si-Specific) | 2 NADP+ + 5Beta-Cholestane-3Alpha,7Alpha-Diol <=> 2 H+ + 2 NADPH + 7Alpha-Hydroxycholest-4-En-3-One | mitochondrion | 1.1.1.50 | - | 11454857
Cytochrome P450, Family 46, Subfamily A, Polypeptide 1 | Oxygen + H+ + NADPH + Cholesterol => H2O + NADP+ + (24S)-24-Hydroxycholesterol | endoplasmic reticulum | 1.14.13.98 | CYP46A1 | -
Oxysterol 7-Alpha-Hydroxylase | Oxygen + H+ + NADPH + (24S)-24-Hydroxycholesterol => H2O + NADP+ + (24S)-7Alpha,24-Dihydroxycholesterol | endoplasmic reticulum | 1.14.13.15 | CYP39A1 | -
Cytochrome P450, Family 7, Subfamily A, Polypeptide 1 | Oxygen + H+ + NADPH + Cholesterol => H2O + NADP+ + 20-Hydroxycholesterol | endoplasmic reticulum | 1.14.13.17 | CYP7A1 | -
Hydroxy-Delta-5-Steroid Dehydrogenase, 3 Beta- And Steroid Delta-Isomerase 7 | NADP+ + 20-Hydroxycholesterol => H+ + NADPH + 7Alpha-Hydroxycholest-4-En-3-One | endoplasmic reticulum | 1.1.1.181 | HSD3B7 | -
Very-Long-Chain-Fatty-Acid Coenzyme A Ligase | CoA + ATP + 3Alpha,7Alpha-Dihydroxy-5Beta-Cholestanate => 3Alpha,7Alpha-Dihydroxy-5Beta-Cholestanoyl Coenzyme A + AMP + Diphosphate | peroxisome | 6.2.1.7 | SLC27A2 or SLC27A5 | 10479480
Alpha-Methylacyl Coenzyme A Racemase (Reductase) | 0.5 Oxygen + 3Alpha,7Alpha-Dihydroxy-5Beta-Cholestanoyl Coenzyme A => 3Alpha,7Alpha-Dihydroxy-5Beta-Cholest-24-Enoyl Coenzyme A + H2O | peroxisome | 5.1.99.4 | AMACR or AMACR | -
Acyl-Coenzyme A Oxidase 2, Branched Chain | 0.5 Oxygen + FADH2 + 3Alpha,7Alpha-Dihydroxy-5Beta-Cholest-24-Enoyl Coenzyme A => FAD + 3Alpha,7Alpha,24-Trihydroxy-5Beta-Cholestanoyl Coenzyme A | peroxisome | 1.3.3.6 | ACOX2 | 11181649
Hydroxysteroid (17-Beta) Dehydrogenase 4 | 2 H+ + Oxygen + 3Alpha,7Alpha,24-Trihydroxy-5Beta-Cholestanoyl Coenzyme A + 2 NADPH => 3Alpha,7Alpha-Dihydroxy-5Beta-Cholest-24-Enoyl Coenzyme A + 3 H2O + 2 NADP+ | peroxisome | - | HSD17B4 | -
Peroxisomal Thiolase 2 | 8 CoA + 7 3Alpha,7Alpha-Dihydroxy-5Beta-Cholest-24-Enoyl Coenzyme A + 2 H2O + 3 CO2 => 7 Chenodeoxyglycocholoyl Coenzyme A + 8 Propanoyl Coenzyme A | peroxisome | 2.7.7.4 | SCP2 | 1703300
Bile Acid Coenzyme A: Amino Acid N-Acyltransferase | Glycine + Chenodeoxyglycocholoyl Coenzyme A => CoA + Glycochenodeoxycholate | peroxisome | 2.3.1.65 | BAAT | -
Propanoyl Coenzyme A:Acetyl Coenzyme A C-Acyltransferase Bile Acid Biosynthesis | 4 H+ + Chenodeoxycholoyl Coenzyme A + Propanoyl Coenzyme A => CoA + H2O + 3Alpha,7Alpha-Dihydroxy-5Beta-Cholestanoyl Coenzyme A | peroxisome | 2.3.1.16 | (ACAA2 and HADHB) or (HADHB and ACAA1) | 1121274, 12543708, 3746130, 6378901
Propionyl Coenzyme A C2-Trimethyltridecanoyltransferase | CoA + Oxygen + 3Alpha,7Alpha-Dihydroxy-5Beta-Cholestanoyl Coenzyme A => H2O + Chenodeoxycholoyl Coenzyme A + Propanoyl Coenzyme A | peroxisome | 2.3.1.154 | SCP2 | 10706581
Bile Acid Coenzyme A: Amino Acid N-Acyltransferase | Glycine + Chenodeoxycholoyl Coenzyme A => CoA + Glycochenodeoxycholate | peroxisome | 2.3.1.65 | BAAT | -
Bile Acid-CoA:Amino Acid N-Acyltransferase | Taurine + Chenodeoxycholoyl Coenzyme A <=> CoA + Taurochenodeoxycholate | peroxisome | 2.3.1.65 | BAAT | 11980911
3Alpha, 7Alpha, 12Alpha-Trihydroxy-5Beta-Cholest-24-Enoyl Coenzyme A Hydratase | 3Alpha,7Alpha-Dihydroxy-5Beta-Cholest-24-Enoyl Coenzyme A + H2O => 3Alpha,7Alpha,24-Trihydroxy-5Beta-Cholestanoyl Coenzyme A | peroxisome | 4.2.1.107 | HSD17B4 | 8902629
Very-Long-Chain-Fatty-Acid Coenzyme A Ligase | ATP + CoA + 3Alpha,7Alpha-Dihydroxy-5Beta-Cholestanate => 3Alpha,7Alpha-Dihydroxy-5Beta-Cholestanoyl Coenzyme A + AMP + Diphosphate | endoplasmic reticulum | 6.2.1.7 | SLC27A2 or SLC27A5 | -
Very-Long-Chain-Fatty-Acid Coenzyme A Ligase | CoA + ATP + 3Alpha,7Alpha,12Alpha-Trihydroxy-5Beta-Cholestanoate => (25R)-3Alpha,7Alpha,12Alpha-Trihydroxy-5Beta-Cholestan-26-Oyl Coenzyme A + AMP + Diphosphate | peroxisome | 6.2.1.7 | SLC27A2 | -
Alpha-Methylacyl Coenzyme A Racemase | (25R)-3Alpha,7Alpha,12Alpha-Trihydroxy-5Beta-Cholestan-26-Oyl Coenzyme A => (25S)-3Alpha,7Alpha,12Alpha-Trihydroxy-5Beta-Cholestan-26-Oyl Coenzyme A | peroxisome | 5.1.99.4 | AMACR or AMACR | -
Acyl-Coenzyme A Oxidase 2, Branched Chain | Oxygen + FADH2 + (25S)-3Alpha,7Alpha,12Alpha-Trihydroxy-5Beta-Cholestan-26-Oyl Coenzyme A => FAD + 2 H2O + 3Alpha,7Alpha,12Alpha-Trihydroxy-5Beta-Cholest-24-Enoyl Coenzyme A | peroxisome | 1.3.3.6 | ACOX2 | -
Hydroxysteroid (17-Beta) Dehydrogenase 4 | H+ + Oxygen + 3Alpha,7Alpha,12Alpha-Trihydroxy-5Beta-Cholest-24-Enoyl Coenzyme A + NADPH => H2O + NADP+ + 3A,7A,12A-Trihydroxy-5B-24-Oxocholestanoyl Coenzyme A | peroxisome | 3.10.1.1 | HSD17B4 | -
Peroxisomal Thiolase 2 | CoA + 3A,7A,12A-Trihydroxy-5B-24-Oxocholestanoyl Coenzyme A => Choloyl Coenzyme A + Propanoyl Coenzyme A | peroxisome | 2.3.1.176 | SCP2 | -

Subsystem: Bile acid synthesis